One subsystem of AGORA2 Escherichia coli EC1866, a genome-scale metabolic model of Escherichia coli EC1866, version 2.01: 6 reactions and 2 genes.

1. 7-alpha-hydroxysteroid dehydrogenase
   Cholate + Nicotinamide adenine dinucleotide <-> 3alpha,12alpha-Dihydroxy-7-oxo-5beta-cholanate + proton + Nicotinamide adenine dinucleotide - reduced  (cytosol)

2. 7-alpha hydroxysteroid dehydrogenase, NAD+ dependent, cholate specific, periplasmatic
   Cholate [periplasm] + Nicotinamide adenine dinucleotide [cytosol] <-> 3alpha,12alpha-Dihydroxy-7-oxo-5beta-cholanate [periplasm] + proton [cytosol] + Nicotinamide adenine dinucleotide - reduced [cytosol]

3. 7-alpha hydroxysteroid dehydrogenase, NAD+ dependent, chenodeoxycholate specific, periplasmatic
   chenodeoxycholate [periplasm] + Nicotinamide adenine dinucleotide [cytosol] <-> 7-Dehydrochenodeoxycholate [periplasm] + proton [cytosol] + Nicotinamide adenine dinucleotide - reduced [cytosol]

4. Glycodeoxycholate hydrolysis by bile salt hydrolase (EC 3.5.1.24), periplasmatic
   Glycodeoxycholic Acid + Water -> deoxycholic acid + Glycine + proton  (periplasm)

5. rxn03289
   3alpha,7alpha,12alpha,24-Tetrahydroxy-5beta-cholestanoyl-CoA + Nicotinamide adenine dinucleotide <-> 3alpha,7alpha,12alpha-trihydroxy-24-oxo-5beta-cholestan-26-oyl-CoA(4-) + proton + Nicotinamide adenine dinucleotide - reduced  (cytosol)
   Genes: ECEC1866_RS03905 or ECEC1866_RS11905

6. Taurodeoxycholate hydrolysis by bile salt hydrolase (EC 3.5.1.24), periplasmatic
   Water + Taurodeoxycholic acid -> deoxycholic acid + Taurine  (periplasm)

Genes: ECEC1866_RS03905, ECEC1866_RS11905

Subsystem: Bile acid metabolism